One subsystem of KBase model GCF_001878675.1, a genome-scale metabolic model of Virgibacillus halodenitrificans: 3 reactions and 1 gene.
The model file names no subsystems; reactions are grouped by the subsystem or pathway that their identifiers have in BiGG, VMH, KEGG or MetaCyc, so a group may be only a fragment of its pathway.

reaction | equation | compartment | EC | gene rule | PMID
Geranylgeranyl-diphosphate:geranylgeranyl-diphosphate geranylgeranyltransferase | 2 Geranylgeranyl diphosphate → PPi + H+ + Prephytoene diphosphate | cytosol | 2.5.1.32, 2.5.1.99 | BME96_RS14685 | -
prephytoene diphosphate:geranylgeranyl-diphosphate geranylgeranyltransferase | Prephytoene diphosphate → PPi + H+ + 15-cis-Phytoene | cytosol | 2.5.1.32 | BME96_RS14685 | -
prephytoene diphosphate:geranylgeranyl-diphosphate geranylgeranyltransferase | Prephytoene diphosphate → PPi + H+ + Phytoene | cytosol | 2.5.1.32 | BME96_RS14685 | -

Subsystem: Carotenoid biosynthesis